EMBL GEMs Prevotella bergensis DSM 17361: Transport
Organism: Prevotella bergensis DSM 17361
60 reactions and 28 genes.
The model file names no subsystems; reactions are grouped by the subsystem or pathway that their identifiers have in BiGG, VMH, KEGG or MetaCyc, so a group may be only a fragment of its pathway.

reaction | equation | compartment | EC | gene rule | PMID
3  AMP transport inout via proton symport | 3'-AMP [extracellular space] + H+ [extracellular space] ⇌ H+ [cytosol] + 3'-AMP [cytosol] | several | - | - | -
3  CMP transport in via proton symport | 3'-cmp [extracellular space] + H+ [extracellular space] ⇌ H+ [cytosol] + 3'-cmp [cytosol] | several | - | - | -
Guanosine 3  phsophate transport inout via proton symport | 3'-GMP [extracellular space] + H+ [extracellular space] ⇌ H+ [cytosol] + 3'-GMP [cytosol] | several | - | - | -
3  UMP transport in via proton symport | 3'-UMP [extracellular space] + H+ [extracellular space] ⇌ H+ [cytosol] + 3'-UMP [cytosol] | several | - | - | -
N-Acetyl-D-glucosamine transport via PEP:Pyr PTS | Phosphoenolpyruvate [cytosol] + N-Acetyl-D-glucosamine [extracellular space] → N-Acetyl-D-glucosamine 6-phosphate [cytosol] + Pyruvate [cytosol] | several | - | - | -
Adenosine transport in via proton symport | Adenosine [extracellular space] + H+ [extracellular space] → Adenosine [cytosol] + H+ [cytosol] | several | - | WP_007174065.1 | -
L-arabinose transport via ABC system | ATP [cytosol] + H2O [cytosol] + L-Arabinose [extracellular space] → ADP [cytosol] + L-Arabinose [cytosol] + H+ [cytosol] + Phosphate [cytosol] | several | 3.6.3.17 | - | -
L-arabinose transport via proton symport | L-Arabinose [extracellular space] + H+ [extracellular space] ⇌ L-Arabinose [cytosol] + H+ [cytosol] | several | - | WP_007173588.1 | -
Calcium efflux  via ABC system | ATP [cytosol] + Calcium [cytosol] + H2O [cytosol] → ADP [cytosol] + H+ [cytosol] + Phosphate [cytosol] + Calcium [extracellular space] | several | 3.6.3, 3.6.3.8 | WP_007174742.1 | -
Cadmium transport out via ABC system | ATP [cytosol] + Cadmium [cytosol] + H2O [cytosol] → ADP [cytosol] + H+ [cytosol] + Phosphate [cytosol] + Cadmium [extracellular space] | several | 3.6.3.46 | WP_007174828.1 | -
Oligo-cellulose (6) transport via ABC system | ATP [cytosol] + H2O [cytosol] + Cellulose (n=6 repeating units) [extracellular space] → ADP [cytosol] + H+ [cytosol] + Phosphate [cytosol] + Cellulose (n=6 repeating units) [cytosol] | several | - | - | -
Choline sulfate transport in via ABC system | ATP [cytosol] + H2O [cytosol] + Choline sulfate [extracellular space] → ADP [cytosol] + H+ [cytosol] + Phosphate [cytosol] + Choline sulfate [cytosol] | several | - | - | -
Chromate transport out via proton antiport | H+ [extracellular space] + Chromate [cytosol] → H+ [cytosol] + Chromate [extracellular space] | several | - | WP_007174890.1 | -
Copper export via ATPase | ATP [cytosol] + Cu2+ [cytosol] + H2O [cytosol] → ADP [cytosol] + H+ [cytosol] + Phosphate [cytosol] + Cu2+ [extracellular space] | several | 3.6.3.4 | WP_007173853.1 or WP_083793822.1 | -
Cys Gly transport in via symport | Cys-Gly [extracellular space] + H+ [extracellular space] → Cys-Gly [cytosol] + H+ [cytosol] | several | - | - | -
Cytidine transport in via proton symport | Cytidine [extracellular space] + H+ [extracellular space] → Cytidine [cytosol] + H+ [cytosol] | several | - | WP_007174065.1 | -
Dodecanoate transport via proton symport | Dodecanoate (n-C12:0) [periplasm] + H+ [periplasm] → Dodecanoate (n-C12:0) [cytosol] + H+ [cytosol] | several | - | - | -
D-serine transport via proton symport | H+ [extracellular space] + D-Serine [extracellular space] ⇌ H+ [cytosol] + D-Serine [cytosol] | several | - | - | -
Ethanesulfonate transport via ABC system | ATP [cytosol] + H2O [cytosol] + Ethanesulfonate [extracellular space] → ADP [cytosol] + H+ [cytosol] + Phosphate [cytosol] + Ethanesulfonate [cytosol] | several | - | - | -
Iron (II) transport via ABC system | ATP [cytosol] + H2O [cytosol] + Fe2+ [extracellular space] → ADP [cytosol] + Fe2+ [cytosol] + H+ [cytosol] + Phosphate [cytosol] | several | - | WP_007174336.1 or WP_044123287.1 | -
Iron  III  dicitrate transport via ABC system | ATP [cytosol] + H2O [cytosol] + 2 Citrate [extracellular space] + Fe3+ [extracellular space] → ADP [cytosol] + 2 Citrate [cytosol] + Fe3+ [cytosol] + H+ [cytosol] + Phosphate [cytosol] | several | - | WP_044123240.1 | -
Glucose 1 phosphate transport via phosphate antiport | 2 Phosphate [cytosol] + D-Glucose 1-phosphate [extracellular space] → D-Glucose 1-phosphate [cytosol] + 2 Phosphate [extracellular space] | several | - | - | -
D galactose transport in via proton symport | D-Galactose [extracellular space] + H+ [extracellular space] → D-Galactose [cytosol] + H+ [cytosol] | several | - | WP_007173588.1 or WP_007175234.1 | -
Galactitol transport via PEP:Pyr PTS | Phosphoenolpyruvate [cytosol] + Galactitol [extracellular space] → Galactitol 1-phosphate [cytosol] + Pyruvate [cytosol] | several | - | - | -
D-galacturonate transport via proton symport, reversible | D-Galacturonate [extracellular space] + H+ [extracellular space] ⇌ D-Galacturonate [cytosol] + H+ [cytosol] | several | - | WP_007175110.1 | -
D-gluconate transport via proton symport, reversible | D-Gluconate [extracellular space] + H+ [extracellular space] ⇌ D-Gluconate [cytosol] + H+ [cytosol] | several | - | - | -
D-glucuronate transport via proton symport, reversible | D-Glucuronate [extracellular space] + H+ [extracellular space] ⇌ D-Glucuronate [cytosol] + H+ [cytosol] | several | - | WP_007175110.1 | -
Glucan transport via ATP transporter | ATP [cytosol] + H2O [cytosol] + Beta-1,3/1,4-glucan (Barley, n=6, Glc beta1->3,4 Glc) [extracellular space] → ADP [cytosol] + H+ [cytosol] + Phosphate [cytosol] + Beta-1,3/1,4-glucan (Barley, n=6, Glc beta1->3,4 Glc) [cytosol] | several | - | - | -
Glucan transport via ATP transporter | ATP [cytosol] + H2O [cytosol] + Beta-1,3/1,4-glucan (Barley, n=4, Glc beta1->3,4 Glc) [extracellular space] → ADP [cytosol] + H+ [cytosol] + Phosphate [cytosol] + Beta-1,3/1,4-glucan (Barley, n=4, Glc beta1->3,4 Glc) [cytosol] | several | - | - | -
Glycerol 3 phosphate transport in via proton symport | Glycerol 3-phosphate [extracellular space] + H+ [extracellular space] → Glycerol 3-phosphate [cytosol] + H+ [cytosol] | several | - | WP_007173457.1 | -
Glycerol-3-phosphate : phosphate antiporter | Phosphate [cytosol] + Glycerol 3-phosphate [extracellular space] → Glycerol 3-phosphate [cytosol] + Phosphate [extracellular space] | several | - | WP_007173457.1 | -
Glycogen transport in | Glycogen [extracellular space] → Glycogen [cytosol] | several | - | - | -
Hexadecanoate transport via proton symport | H+ [periplasm] + Hexadecanoate (n-C16:0) [periplasm] → H+ [cytosol] + Hexadecanoate (n-C16:0) [cytosol] | several | - | WP_007172794.1 | -
Ydroxyphenylacetate transport in via proton symporter | H+ [extracellular space] + 4-Hydroxyphenylacetate [extracellular space] ⇌ H+ [cytosol] + 4-Hydroxyphenylacetate [cytosol] | several | - | - | -
Isocitrate transport in via Mg complex | H+ [extracellular space] + Magnesium [extracellular space] + Isocitrate [extracellular space] → H+ [cytosol] + Isocitrate [cytosol] + Magnesium [cytosol] | several | - | - | -
Inosine transport in via proton symport | H+ [extracellular space] + Inosine [extracellular space] → H+ [cytosol] + Inosine [cytosol] | several | - | WP_007174065.1 | -
Inositol transport in via proton symport | H+ [extracellular space] + Myo-Inositol [extracellular space] ⇌ H+ [cytosol] + Myo-Inositol [cytosol] | several | - | - | -
L-leucine transport in via sodium symport | L-Leucine [periplasm] + Sodium [periplasm] ⇌ L-Leucine [cytosol] + Sodium [cytosol] | several | - | - | -
L LACt3 | L-Lactate [cytosol] + H+ [extracellular space] → H+ [cytosol] + L-Lactate [extracellular space] | several | - | WP_007173146.1 | -
Laminoribiose transport via ABC-transporter | ATP [cytosol] + H2O [cytosol] + Laminaribiose [extracellular space] → ADP [cytosol] + H+ [cytosol] + Phosphate [cytosol] + Laminaribiose [cytosol] | several | - | - | -
MAN1P transport inout via proton symport | H+ [extracellular space] + D-Mannose 1-phosphate [extracellular space] ⇌ H+ [cytosol] + D-Mannose 1-phosphate [cytosol] | several | - | - | -
Magnesium transport via ABC system | ATP [cytosol] + H2O [cytosol] + Magnesium [extracellular space] → ADP [cytosol] + H+ [cytosol] + Magnesium [cytosol] + Phosphate [cytosol] | several | 3.6.3.2 | WP_007173688.1 | -
Nickel transport via ABC system | ATP [cytosol] + H2O [cytosol] + Nickel [extracellular space] → ADP [cytosol] + H+ [cytosol] + Nickel [cytosol] + Phosphate [cytosol] | several | 3.6.3.24 | - | -
PACt2r | H+ [extracellular space] + Phenylacetic acid [extracellular space] ⇌ H+ [cytosol] + Phenylacetic acid [cytosol] | several | - | - | -
Pdima translocase | Phthiocerol dimycocerosate A (Mtb) [cytosol] → Phthiocerol dimycocerosate A (Mtb) [extracellular space] | several | - | - | -
Phosphate transport in/out via three Na+ symporter | 3 Sodium [extracellular space] + Phosphate [extracellular space] → 3 Sodium [cytosol] + Phosphate [cytosol] | several | - | WP_007174729.1 | -
Inorganic diphosphatase (sodium translocation) | H2O [cytosol] + Sodium [cytosol] + Diphosphate [cytosol] → H+ [cytosol] + 2 Phosphate [cytosol] + Sodium [extracellular space] | several | - | WP_007173393.1 | -
Ferredoxin:NAD oxidoreductase ( 2 protons traslocation) | 3 H+ [cytosol] + Nicotinamide adenine dinucleotide [cytosol] + Ferredoxin (reduced form 4:2) [cytosol] → Nicotinamide adenine dinucleotide - reduced [cytosol] + 2 H+ [extracellular space] + Ferredoxin (oxidized form 4:2) [cytosol] | several | - | WP_007174051.1 and WP_007174052.1 and WP_007174053.1 and WP_007174054.1 and WP_007174055.1 and WP_007174056.1 | -
Sulfate transport in via proton symport | H+ [extracellular space] + Sulfate [extracellular space] → H+ [cytosol] + Sulfate [cytosol] | several | - | WP_007174111.1 | -
Succinate efflux via proton symport | H+ [cytosol] + Succinate [cytosol] → H+ [extracellular space] + Succinate [extracellular space] | several | - | WP_007174927.1 | -
Thymidine transport in via proton symport | H+ [extracellular space] + Thymidine [extracellular space] → H+ [cytosol] + Thymidine [cytosol] | several | - | WP_007174065.1 | -
Thymine transport inout via proton symport | H+ [extracellular space] + Thymine [extracellular space] ⇌ H+ [cytosol] + Thymine [cytosol] | several | - | - | -
Trehalose transport via PEP:Pyr PTS | Phosphoenolpyruvate [cytosol] + Trehalose [extracellular space] → Pyruvate [cytosol] + Alpha,alpha'-Trehalose 6-phosphate [cytosol] | several | 2.7.1.69 | - | -
Tetradecanoate transport via proton symport | H+ [periplasm] + Tetradecanoate (n-C14:0) [periplasm] → H+ [cytosol] + Tetradecanoate (n-C14:0) [cytosol] | several | - | - | -
UMP transport in via proton symport | H+ [extracellular space] + UMP [extracellular space] ⇌ H+ [cytosol] + UMP [cytosol] | several | - | - | -
Uracil transport in via proton symport | H+ [extracellular space] + Uracil [extracellular space] → H+ [cytosol] + Uracil [cytosol] | several | - | WP_044123192.1 | -
Xylotriose ABC transport | ATP [cytosol] + H2O [cytosol] + Xylotriose [extracellular space] → ADP [cytosol] + H+ [cytosol] + Phosphate [cytosol] + Xylotriose [cytosol] | several | - | - | -
Oligo-xylan ABC transport | ATP [cytosol] + H2O [cytosol] + Xylan (4 backbone units, 1 glcur side chain) [extracellular space] → ADP [cytosol] + H+ [cytosol] + Phosphate [cytosol] + Xylan (4 backbone units, 1 glcur side chain) [cytosol] | several | - | - | -
Xylobiose ABC transport | ATP [cytosol] + H2O [cytosol] + Xylobiose [extracellular space] → ADP [cytosol] + H+ [cytosol] + Phosphate [cytosol] + Xylobiose [cytosol] | several | - | - | -
D-xylose transport in via proton symport | H+ [extracellular space] + D-Xylose [extracellular space] → H+ [cytosol] + D-Xylose [cytosol] | several | - | WP_007173121.1 or WP_007173588.1 | -